blankName (QuantitativeBiology/ai-hackathon-humangem): Isolated
Organism: Homo sapiens
158 reactions and 524 genes.

1. cocaine benzoylhydrolase, EC 3.1.1.1, 3.1.1.84, 3.1.1.56
   cocaine + H2O => benzoate + ecgonine-methyl ester + H+  (cytosol)
   Genes: CES5A or CES3 or CES2 or CES1
   Rhea 27506; KEGG R06728; MetaNetX MNXR110488

2. cocaine benzoylhydrolase, EC 3.1.1.84
   cocaine + H2O => benzoate + ecgonine-methyl ester + H+  (endoplasmic reticulum)
   Genes: CES2
   Rhea 27506; KEGG R06728; MetaNetX MNXR96850

3. MAR08648, EC 3.1.1.3
   ecgonine-methyl ester + H2O => ecgonine + H+ + methanol  (endoplasmic reticulum)
   Genes: AADAC
   KEGG R06729; MetaNetX MNXR97909

4. MAR01404
   8-peroxy-docosahexaenoate + H+ <=> DHA + O2-  (cytosol)
   Evidence: PMID 10694406
   MetaNetX MNXR103732

5. MAR01403
   7-peroxy-docosahexaenoate + H+ <=> DHA + O2-  (cytosol)
   Evidence: PMID 10694406
   MetaNetX MNXR103728

6. MAR01405
   DHA + O2- => 10-peroxy-docosahexaenoate + H+  (cytosol)
   Evidence: PMID 10694406

7. MAR01415
   10-peroxy-docosahexaenoate + ascorbate + O2 => 14-hydroperoxy-H4-neuroprostane + monodehydroascorbate  (cytosol)
   Evidence: PMID 12088281, 10694406

8. MAR01428
   14-hydroperoxy-H4-neuroprostane + ascorbate <=> 14-hydroxy-E4-neuroprostane + dehydroascorbic acid + H2O  (cytosol)
   Evidence: PMID 12088281, 10694406
   MetaNetX MNXR103747

9. MAR01420
   7-hydroperoxy-H4-neuroprostane + ascorbate <=> 7-hydroxy-E4-neuroprostane + dehydroascorbic acid + H2O  (cytosol)
   Evidence: PMID 10694406, 12088281, 10694406, 12088281
   MetaNetX MNXR103742

10. MAR01421
   7-hydroperoxy-H4-neuroprostane + ascorbate <=> 7-hydroxy-D4-neuroprostane + dehydroascorbic acid + H2O  (cytosol)
   Evidence: PMID 12088281, 10694406
   MetaNetX MNXR103743

11. MAR01422
   10-hydroperoxy-H4-neuroprostane + ascorbate <=> 10-hydroxy-E4-neuroprostane + dehydroascorbic acid + H2O  (cytosol)
   Evidence: PMID 12088281, 10694406
   MetaNetX MNXR103746

12. MAR01423
   10-hydroperoxy-H4-neuroprostane + ascorbate <=> 10-hydroxy-D4-neuroprostane + dehydroascorbic acid + H2O  (cytosol)
   Evidence: PMID 12088281, 10694406
   MetaNetX MNXR103746

13. MAR01424
   11-hydroperoxy-H4-neuroprostane + ascorbate <=> 11-hydroxy-E4-neuroprostane + dehydroascorbic acid + H2O  (cytosol)
   Evidence: PMID 10694406, 12088281, 10694406, 12088281
   MetaNetX MNXR103744

14. MAR01425
   11-hydroperoxy-H4-neuroprostane + ascorbate <=> 11-hydroxy-D4-neuroprostane + dehydroascorbic acid + H2O  (cytosol)
   Evidence: PMID 12088281, 10694406
   MetaNetX MNXR103745

15. MAR01426
   13-hydroperoxy-H4-neuroprostane + ascorbate <=> 13-hydroxy-E4-neuroprostane + dehydroascorbic acid + H2O  (cytosol)
   Evidence: PMID 12088281, 10694406
   MetaNetX MNXR103749

16. MAR01429
   14-hydroperoxy-H4-neuroprostane + ascorbate <=> 14-hydroxy-D4-neuroprostane + dehydroascorbic acid + H2O  (cytosol)
   Evidence: PMID 12088281, 10694406
   MetaNetX MNXR103748

17. MAR01432
   20-hydroperoxy-H4-neuroprostane + ascorbate <=> 20-hydroxy-D4-neuroprostane + dehydroascorbic acid + H2O  (cytosol)
   Evidence: PMID 12088281, 10694406
   MetaNetX MNXR103753

18. MAR01433
   20-hydroperoxy-H4-neuroprostane + ascorbate <=> 20-hydroxy-E4-neuroprostane + dehydroascorbic acid + H2O  (cytosol)
   Evidence: PMID 12088281, 10694406
   MetaNetX MNXR103754

19. [peptide]-glycine,ascorbate:oxygen oxidoreductase (2-hydroxylating), EC 1.14.17.3
   dehydroascorbic acid + H2O + peptidylamidoglycolate <=> ascorbate + O2 + peptidylglycine  (cytosol)
   Genes: PAM
   Rhea 21452; KEGG R03912; MetaNetX MNXR108521

20. MAR01406
   11-peroxy-docosahexaenoate + H+ <=> DHA + O2-  (cytosol)
   Evidence: PMID 10694406
   MetaNetX MNXR103727

21. MAR01407
   14-peroxy-docosahexaenoate + H+ <=> DHA + O2-  (cytosol)
   Evidence: PMID 10694406
   MetaNetX MNXR103729

22. MAR01408
   16-peroxy-docosahexaenoate + H+ <=> DHA + O2-  (cytosol)
   Evidence: PMID 10694406
   MetaNetX MNXR103731

23. MAR01409
   17-peroxy-docosahexaenoate + H+ <=> DHA + O2-  (cytosol)
   Evidence: PMID 10694406
   MetaNetX MNXR103730

24. MAR01410
   2 DHA + 3 O2 => 11-peroxy-docosahexaenoate + 4-hydroperoxy-H4-neuroprostane + H+  (cytosol)
   Evidence: PMID 12088281, 10694406
   MetaNetX MNXR103733

25. MAR01418
   4-hydroperoxy-H4-neuroprostane + 2 H+ <=> 4-hydroxy-D4-neuroprostane + H2O  (cytosol)
   Evidence: PMID 12088281, 10694406
   MetaNetX MNXR103740

26. MAR01419
   4-hydroperoxy-H4-neuroprostane + 2 H+ <=> 4-hydroxy-E4-neuroprostane + H2O  (cytosol)
   Evidence: PMID 12088281, 10694406
   MetaNetX MNXR103741

27. MAR01411
   2 DHA + 3 O2 => 11-peroxy-docosahexaenoate + 7-hydroperoxy-H4-neuroprostane + H+  (cytosol)
   Evidence: PMID 12088281, 10694406
   MetaNetX MNXR103734

28. MAR01412
   2 DHA + 3 O2 => 10-hydroperoxy-H4-neuroprostane + 14-peroxy-docosahexaenoate + H+  (cytosol)
   Evidence: PMID 12088281, 10694406
   MetaNetX MNXR103735

29. MAR01413
   2 DHA + 3 O2 => 11-hydroperoxy-H4-neuroprostane + 7-peroxy-docosahexaenoate + H+  (cytosol)
   Evidence: PMID 12088281, 10694406
   MetaNetX MNXR103736

30. MAR01414
   2 DHA + 3 O2 => 13-hydroperoxy-H4-neuroprostane + 17-peroxy-docosahexaenoate + H+  (cytosol)
   Evidence: PMID 12088281, 10694406
   MetaNetX MNXR103737

31. MAR01427
   13-hydroperoxy-H4-neuroprostane + 2 H+ <=> 13-hydroxy-D4-neuroprostane + H2O  (cytosol)
   Evidence: PMID 12088281, 10694406
   MetaNetX MNXR103750

32. MAR01416
   2 DHA + 3 O2 => 14-peroxy-docosahexaenoate + 17-hydroperoxy-H4-neuroprostane + H+  (cytosol)
   Evidence: PMID 12088281, 10694406
   MetaNetX MNXR103739

33. MAR01430
   17-hydroperoxy-H4-neuroprostane + 2 H+ <=> 17-hydroxy-E4-neuroprostane + H2O  (cytosol)
   Evidence: PMID 12088281, 10694406
   MetaNetX MNXR103751

34. MAR01431
   17-hydroperoxy-H4-neuroprostane + 2 H+ <=> 17-hydroxy-D4-neuroprostane + H2O  (cytosol)
   Evidence: PMID 12088281, 10694406
   MetaNetX MNXR103752

35. MAR01417
   2 DHA + 3 O2 => 16-peroxy-docosahexaenoate + 20-hydroperoxy-H4-neuroprostane + H+  (cytosol)
   Evidence: PMID 12088281, 10694406
   MetaNetX MNXR103738

36. Dextrin 6-alpha-D-glucanohydrolase, EC 3.2.1.3, 3.2.1.10
   dextrin + H2O => dextrin(n-1) + glucose  (cytosol)
   Genes: SI or KANSL3 or SETD5 or EIF4EBP3 or MGAM
   KEGG R01791; MetaNetX MNXR107171

37. Isomaltose 6-alpha-D-glucanohydrolase, EC 3.2.1.10
   H2O + isomaltose => 2 glucose  (extracellular)
   Genes: SI
   Evidence: PMID 17194452
   Rhea 68864; KEGG R01718; MetaNetX MNXR101625, MNXR107140

38. MAR09466, EC 2.7.1.-
   1-deoxy-1-(N6-lysino)-D-fructose + ATP <=> ADP + fructoselysine-3-phosphate + H+  (cytosol)
   Genes: FAM20B or FN3KRP or NOL9 or FN3K or FGGY
   Evidence: PMID 11016445, 11016445
   MetaNetX MNXR103475

39. MAR09467, EC 2.7.1.-
   ADP + fructoseglycine-ketone-3-phosphate + H+ <=> ATP + fructoseglycine  (cytosol)
   Genes: FAM20B or FN3KRP or NOL9 or FN3K or FGGY
   Evidence: PMID 11016445, 11016445
   MetaNetX MNXR103476

40. MAR09468, EC 3.4.24.16
   H2O + neurotensin => neurotensin 1-10 + neurotensin 11-13  (cytosol)
   Genes: NLN
   Evidence: PMID 11284698, 9257187, 8869556
   MetaNetX MNXR103498

41. MAR09469, EC 3.4.24.15
   dynorphin A-(1-8) + H2O => dynorphin A-(1-5) + dynorphin A-(6-8)  (cytosol)
   Genes: THOP1
   Evidence: PMID 11284698, 8373360
   MetaNetX MNXR103499

42. L-iditol:NAD+ 2-oxidoreductase, EC 1.1.1.14
   H+ + L-sorbose + NADH <=> L-iditol + NAD+  (cytosol)
   Genes: SORD
   Evidence: PMID 6870831
   Rhea 10160; KEGG R07145; MetaNetX MNXR103510

43. 2',3'-Cyclic UMP 3'-nucleotidohydrolase, EC 3.1.4.37
   2,3-cyclic-UMP + H2O => 3-UMP + H+  (cytosol)
   Genes: CNP
   Evidence: PMID 12225906, 12225906, 12225906, 12225906
   Rhea 27878; KEGG R03538; MetaNetX MNXR94723

44. MAR09472, EC 3.4.14.9
   H2O + neuromedin B => neuromedin B(1-3) + neuromedin B(4-10)  (cytosol)
   Genes: TPP1
   Evidence: PMID 12038963
   MetaNetX MNXR103645

45. MAR09473, EC 3.4.17.1, 3.4.17.5
   H2O + neuromedin N => leucine + neuromedin N(1-4)  (cytosol)
   Genes: CPA1 or CPA2 or CPA5 or CPA3 or CPA6
   Evidence: PMID 1309362
   MetaNetX MNXR103646

46. MAR09474, EC 2.1.1.6
   hippurate + SAM => H+ + O-methylhippurate + SAH  (cytosol)
   Genes: COMT or LRRC51
   Evidence: PMID 4436409
   MetaNetX MNXR103614

47. MAR09475, EC 3.4.21.35
   2 H2O + somatostatin => alanine + glycine + somatostatin fragment 3-14  (cytosol)
   Genes: KLK1 or KLK2
   Evidence: PMID 9355730

48. Hydrolysis of Alanylalanine
   H2O + D-alanyl-D-alanine <=> 2 alanine  (cytosol)
   Genes: CNDP2 or CNDP1
   Evidence: PMID 6993048, 4652039, 4919261, 20178671, 12473676
   MetaNetX MNXR95674

49. MAR09476, EC 3.4.19.6
   H2O + TRH => 5-oxoproline + histidyl-prolinamide  (cytosol)
   Genes: TRHDE
   Evidence: PMID 10491199

50. MAR09477, EC 3.4.15.1
   H2O + N-acetyl-seryl-aspartyl-lysyl-proline => lysyl-proline + N-acetyl-seryl-aspartate  (cytosol)
   Genes: ACE
   Evidence: PMID 11244003
   MetaNetX MNXR103678

51. MAR09478, EC 3.4.15.-
   beta-casomorphin + H2O => beta-casomorphin (1-6) + isoleucine  (cytosol)
   Genes: ACE2
   Evidence: PMID 10969042, 11815627
   MetaNetX MNXR103492

52. MAR09479, EC 3.4.15.-
   H2O + neocasomorphin => isoleucine + neocasomorphin (1-5)  (cytosol)
   Genes: ACE2
   Evidence: PMID 10969042, 11815627
   MetaNetX MNXR103493

53. MAR09480, EC 3.4.15.-
   apelin-13 + H2O => apelin-(1-12) + phenylalanine  (cytosol)
   Genes: ACE2
   Evidence: PMID 11815627, 10969042, 11384769
   MetaNetX MNXR103494

54. MAR09481, EC 3.4.21.39
   2 H2O + kinetensin => kinetensin 1-7 + leucine + phenylalanine  (cytosol)
   Genes: CMA1
   Evidence: PMID 1800960
   MetaNetX MNXR103643

55. MAR09482, EC 3.4.17.1, 3.4.17.5
   H2O + kinetensin => kinetensin 1-8 + leucine  (cytosol)
   Genes: CPA1 or CPA2 or CPA5 or CPA3 or CPA6
   Evidence: PMID 1800960
   MetaNetX MNXR103644

56. MAR09483, EC 3.4.21.59
   2 H2O + kinetensin => kinetensin 1-3 + kinetensin 4-8 + leucine  (extracellular)
   Genes: TPSD1 or TPSAB1 or TPSB2
   Evidence: PMID 1800960

57. P1,P4-bis(5'-guanosyl)-tetraphosphate guanylylhydrolase, EC 3.6.1.17
   H2O + P1,P4-bis(5-guanosyl)-tetraphosphate => GMP + GTP + 2 H+  (cytosol)
   Genes: NUDT2
   Rhea 22485, 22484; KEGG R01232; MetaNetX MNXR106872

58. [1,4-(N-Acetyl-beta-D-glucosaminyl)]n glycanohydrolase, EC 3.2.1.14
   chitin + H2O => chitin(n-1) + N-acetylglucosamine  (cytosol)
   Genes: MANSC1 or CHI3L1 or CHIT1 or CHIA
   KEGG R01206; MetaNetX MNXR106866, MNXR96717

59. glycoprotein-N-acetyl-D-glucosaminyl-phospho-D-mannose N-acetyl-D-glucosaminylphosphohydrolase, EC 3.1.4.45
   glycoprotein-N-acetyl-D-glucosaminyl-phospho-D-mannose + H2O <=> glycoprotein-phospho-D-mannose + N-acetylglucosamine  (cytosol)
   Genes: NAGPA
   Rhea 24372; KEGG R04373; MetaNetX MNXR108850

60. NAD+:poly(adenosine diphosphate D-ribose)ADP-D-ribosyltransferase, EC 2.4.2.30
   (ADP-D-ribosyl)n+1-acceptor + NAD+ <=> (ADP-D-ribosyl)n-acceptor + H+ + nicotinamide  (cytosol)
   Genes: (TNKS2 and TNKS) or PARP3 or PARP12 or PARP4 or ZC3HAV1 or PARP11 or PARP2 or PARP6 or PARP9 or PARP16 or PARP1 or PARP8 or TIPARP or PARP14 or PARP15 or PARP10
   KEGG R04176; MetaNetX MNXR108710

61. Ubiquitin-C-terminal-thiolester hydrolase, EC 3.1.2.15
   H2O + ubiquitin C terminal thiolester => H+ + thiol + ubiquitin  (cytosol)
   Genes: USP2 or USP28 or USP36 or USP13 or OTUD5 or USP33 or CYLD or USP40 or USP48 or USP14 or USP11 or USP10 or USP31 or USP42 or USP46 or USP5 or USP4 or USP9Y or USP34 or USP35 or USP45 or STAMBP or USP22 or USP9X or USP6 or USP29 or USP26 or USP30 or USP15 or USP37 or USP44 or USP20 or STAMBPL1 or USP8 or USP3 or USP21 or USP12 or USP43 or USP25 or USP16 or USP41P or USP24 or USP1 or USP49 or USP38 or USP47 or USP32 or USP19 or USP18 or USP7 or USP17L2 or USP17L5 or USP17L30 or USP17L26 or USP17L25 or USP17L28 or USP17L29 or USP17L24 or USP17L27 or USP51 or USP17L22 or USP27X
   KEGG R02418; MetaNetX MNXR107493

62. MAR09491, EC 6.3.2.19
   [protein]-L-lysine + ATP + ubiquitin => [protein]-N-ubiquityllysine + AMP + PPi  (cytosol)
   Genes: (RNF40 and RNF20) or (UBA2 and SAE1) or (RNF2 and RING1) or HECW1 or MYCBP2 or MYLIP or UBE3C or RNF216 or UBR7 or RNF14 or UBR2 or UBA6 or RNF19A or NEDD4L or NEDD4 or RNF126 or RAD18 or HLTF or UBE2D1 or CHFR or MKRN2 or UBE2T or UBE2A or UBE2K or ITCH or UBE2D4 or CNOT4 or RNF13 or HACE1 or HUWE1 or BRAP or MUL1 or RNF31 or HECTD1 or MARCHF2 or CDC34 or CCNB1IP1 or RNF125 or MIB1 or MID1 or MGRN1 or STUB1 or UBE2I or HERC1 or UBE2W or UBR5 or CBLL1 or NRF1 or UBE2R2 or NEURL1 or UBE2S or RNF167 or SMURF2 or UBE2D3 or UBE4A or CBL or RNF8 or RNF130 or UBE3A or CBLB or FANCL or BIRC6 or RNF19B or RNF146 or UBE2B or TRIM32 or RBBP6 or WWP1 or HECTD3 or UBR4 or HERC2 or UBE2M or UBE4B or UBA1 or UBE2D2 or TRAF7 or TRIM5 or UBE2G1 or RNF128 or MKRN1 or RNF138 or MDM2 or MARCHF7 or RNF144B or BARD1 or HECW2 or HERC3 or RNF185 or MARCHF9 or UBE2Q2 or CBLC or COP1 or UBR3 or MARCHF4 or UBA3 or MARCHF1 or MARCHF6 or RNF217 or SHPRH or UHRF2 or LRSAM1 or HERC4 or UBE3B or RNF144A or TRIP12 or TRIM11 or SH3RF1 or SH3RF2 or UBE2L6 or TRIM63 or UBE2Z or UBR1 or AMFR or UBE2J2 or UBE2Q1 or SYVN1 or ZSWIM2 or RNF149 or RNF25 or RCHY1 or RNF123 or RNF180 or HECTD2 or MARCHF8 or RAG1 or RNF187 or RFWD3 or UBE2E3 or UBE2E1 or RNF139 or SH3RF3 or MARCHF10 or MARCHF3 or UBE2C or CBLL2 or UBE2O or RNF152 or UBE2U or UBE2N or MKRN3 or ZNRF2 or RNF182 or PJA1 or SIAH2 or RNF41 or UBA7 or UBE2E2 or TTC3 or MARCHF11 or UBE2F or UBE2G2 or PRKN or UBE2L3 or ZNRF1 or UBE2H or NHLRC1 or RNF133 or SIAH1 or TRIM33 or MIB2 or TOPORS or MARCHF5 or WWP2 or SMURF1 or UBE2J1 or DZIP3 or PJA2 or RNF5 or NEURL1B or UBE2QL1 or RNF103 or RNF115 or UHRF1
   KEGG R03876; MetaNetX MNXR108495

63. Peptidylproline cis-trans-isomerase, EC 5.2.1.8
   peptidylproline-(omega=0) <=> peptidylproline-(omega=180)  (cytosol)
   Genes: (PPIE and PPWD1 and PPIL1 and PPIL3) or FKBP4 or FKBP6 or FKBP7 or FKBP1A or FKBP5 or PPIL2 or FKBP3 or PIN4 or FKBP8 or FKBP14 or PPIF or NKTR or FKBP1B or FKBP9 or PIN1 or PPIL4 or FKBP11 or PPIG or FKBP10 or CWC27 or PPIB or PPIC or PPID or PPIH or FKBP2 or PPIA or PPIAL4G or PPIAL4A or PPIAL4C or PPIAL4E
   Rhea 16237; KEGG R04273; MetaNetX MNXR108777

64. Acetyl-CoA:histone acetyltransferase, EC 2.3.1.48
   CoA + H+ + histone-N6-acetyl-L-lysine <=> acetyl-CoA + histone-L-lysine  (cytosol)
   Genes: (CREBBP and NCOA3) or KAT6A or NCOA1 or EP300 or KAT8 or KAT2A or KAT2B or GTF3C4 or HAT1 or CDY2B or ELP3 or CLOCK or KAT7 or KAT6B or CDY1 or CDY1B or KAT5 or CDY2A or OGA
   Rhea 21992; KEGG R03552; MetaNetX MNXR108244

65. Acetyl-CoA:arylamine N-acetyltransferase, EC 2.3.1.5
   acetanilide + CoA <=> acetyl-CoA + aniline  (cytosol)
   Genes: NAT2 or NAT1
   KEGG R02387; MetaNetX MNXR107481

66. Protein-glutamine:amine gamma-glutamyltransferase, EC 2.3.2.13
   [protein]-L-glutamine + alkylamine => [protein]-N5-alkylglutamine + NH4+  (cytosol)
   Genes: TGM1 or TGM5 or F13A1 or TGM3 or F13B or TGM7 or TGM4 or TGM6 or TGM2
   Rhea 43768; KEGG R03983; MetaNetX MNXR108569

67. P1,P3-bis(5'-adenosyl)-triphosphate adenylohydrolase, EC 3.6.1.29
   apppA + H2O => ADP + AMP + 2 H+  (cytosol)
   Genes: FHIT
   Rhea 13894, 13893; KEGG R00187; MetaNetX MNXR96340

68. S-palmitoylprotein hydrolase, EC 3.1.2.22
   H2O + S-palmitoylprotein => [protein]-L-cysteine + H+ + palmitate  (cytosol)
   Genes: PPT1 or PPT2 or EGFL8
   KEGG R08602; MetaNetX MNXR112123

69. DNA-6-O-methylguanine:protein-L-cysteine S-methyltransferase, EC 2.1.1.63
   [protein]-L-cysteine + DNA containing 6-O-methylguanine => [protein]-S-methyl-L-cysteine + DNA containing guanine  (cytosol)
   Genes: MGMT
   Evidence: PMID 34982531
   Rhea 24000; KEGG R04314; MetaNetX MNXR108804

70. S-Adenosyl-L-methionine:protein-L-isoaspartate O-methyltransferase, EC 2.1.1.77
   [protein]-L-isoaspartate-methyl ester + H+ + SAH <=> [protein]-L-isoaspartate + SAM  (cytosol)
   Genes: PCMT1
   Rhea 12705; KEGG R04190; MetaNetX MNXR108722

71. NADPH:ferricytochrome oxidoreductase, EC 1.6.2.4
   2 ferrocytochrome C + H+ + NADP+ <=> 2 ferricytochrome C + NADPH  (cytosol)
   Genes: POR
   KEGG R00106; MetaNetX MNXR106391

72. MAR09502, EC 3.4.21.26
   H2O + oxytocin => glycinamide + H+ + oxytocin 1-8  (cytosol)
   Genes: PREP

73. ATP:rhodopsin phosphotransferase, EC 2.7.11.14
   ATP + rhodopsin => ADP + phosphorhodopsin  (cytosol)
   Genes: GRK7 or GRK1
   Rhea 23356; KEGG R02903; MetaNetX MNXR107815

74. S-Adenosyl-L-methionine:thiopurine S-methyltransferase, EC 2.1.1.67
   6-methylmercaptopurine + H+ + SAH <=> SAM + thiopurine  (cytosol)
   Genes: TPMT
   KEGG R03701; MetaNetX MNXR108354

75. alpha-tubulin:L-tyrosine ligase (ADP-forming), EC 6.3.2.25
   ADP + alpha tubulin + H+ + Pi <=> ATP + detyrosinated alpha-tubulin + tyrosine  (cytosol)
   Genes: TTL or BRPF1
   Rhea 17605; KEGG R04730; MetaNetX MNXR109086

76. Polynucleotide 3'-phosphohydrolase, EC 3.1.3.32
   3-phosphopolynucleotide + H2O => Pi + polynucleotide  (cytosol)
   Genes: PNKP
   Rhea 14113; KEGG R02248; MetaNetX MNXR107405

77. 5'-Phosphopolynucleotide 5'-phosphohydrolase, EC 3.1.3.33
   5-phosphopolynucleotide + H2O => Pi + polynucleotide  (cytosol)
   Genes: RNGTT
   Rhea 67772; KEGG R02249; MetaNetX MNXR107406

78. GTP:mRNA guanylyltransferase, EC 2.7.7.50
   (5)ppPur-mRNA + GTP => G(5)pppR-RNA + PPi  (cytosol)
   Genes: RNGTT
   Rhea 54592; KEGG R03828; MetaNetX MNXR108458

79. S-adenosyl-L-methionine:mRNA (guanine-N7-)-methyltransferase, EC 2.1.1.56
   G(5)pppR-RNA + SAM <=> m7G(5')pppR-RNA + SAH  (cytosol)
   Genes: RNMT
   Rhea 11220; KEGG R03805; MetaNetX MNXR108440

80. S-adenosyl-L-methionine:5-(N7-methyl 5-triphosphoguanosine)-(purine-ribonucleotide)-[mRNA] 2-O-methyltransferase, EC 2.1.1.57
   H+ + m7G(5')pppRm-RNA (mRNA containing a 2'-O-methylpurine cap) + SAH <=> m7G(5')pppR-RNA + SAM  (cytosol)
   Genes: CMTR1
   Rhea 19617; KEGG R03922; MetaNetX MNXR108528

81. S-Adenosyl-L-methionine:mRNA (2'-O-methyladenosine-N6-)-methyltransferase, EC 2.1.1.62
   H+ + m7G(5')pppm6Am (mRNA containing an N6,2'-O-dimethyladenosine cap) + SAH <=> m7G(5')pppAm + SAM  (cytosol)
   Genes: METTL3
   Rhea 22744; KEGG R03788; MetaNetX MNXR108424

82. Tetradecanoyl-CoA:glycylpeptide N-tetradecanoyltransferase, EC 2.3.1.97
   CoA + N-tetradecanoylglycylpeptide <=> glycylpeptide + myristoyl-CoA  (cytosol)
   Genes: NMT1 or NMT2
   Rhea 15521; KEGG R03992; MetaNetX MNXR100268

83. Nomega,Nomega'-dimethyl-L-arginine dimethylamidohydrolase, EC 3.5.3.18
   H2O + NG,NG-dimethyl-L-arginine => citrulline + dimethylamine  (cytosol)
   Genes: DDAH1 or DDAH2
   Rhea 17305; KEGG R02513; MetaNetX MNXR107556

84. N,N,N-trimethylamine,NADPH:oxygen oxidoreductase (N-oxide-forming), EC 1.14.13.8
   NADPH + O2 + trimethylamine => H2O + NADP+ + trimethylamine-N-oxide  (cytosol)
   Genes: FMO3 or FMO1 or FMO4 or FMO2 or FMO5
   Rhea 31979; KEGG R05623; MetaNetX MNXR109720

85. N-Acyl-O-acetylneuraminate O-acetylesterase, EC 3.1.1.53
   H2O + N-acetyl-O-acetylneuraminate => acetate + N-acetylneuraminate  (cytosol)
   Genes: SIAE
   KEGG R01810; MetaNetX MNXR107185

86. tRNA-guanosine34:queuine tRNA-D-ribosyltransferase, EC 2.4.2.29
   guanine + tRNA-queuine <=> queuine + tRNA-guanine  (cytosol)
   Genes: QTRT2 or QTRT1
   Rhea 16633; KEGG R03789; MetaNetX MNXR108425

87. S-Adenosyl-L-methionine:tRNA guanine N2-methyltransferase, EC 2.1.1.214, 2.1.1.215, 2.1.1.216
   H+ + SAH + tRNA containing N2-methylguanine <=> SAM + tRNA-guanine  (cytosol)
   Genes: TRMT11 or TRMT1
   KEGG R00598; MetaNetX MNXR106596

88. S-Adenosyl-L-methionine:tRNA guanine N7-methyltransferase, EC 2.1.1.33
   SAH + tRNA containing N7-methylguanine <=> SAM + tRNA-guanine  (cytosol)
   Genes: METTL1
   Rhea 42708; KEGG R00600; MetaNetX MNXR106598

89. S-adenosyl-L-methionine:tRNA 5-methylaminomethyl-2-thiouridine methyltransferase, EC 2.8.1.-
   H+ + SAH + tRNA containing 5-methylaminomethyl-2-thiouridylate <=> SAM + tRNA containing 5-aminomethyl-2-thiouridine  (cytosol)
   Genes: TRMU
   Rhea 19569; KEGG R00601; MetaNetX MNXR106599

90. Aminoacyl-tRNA aminoacylhydrolase, EC 3.1.1.29
   H2O + N-substituted aminoacyl tRNA => N-substituted amino acid + tRNA  (cytosol)
   Genes: PTRH2 or MRPL58 or PTRH1
   Rhea 54448; KEGG R04238; MetaNetX MNXR108752

91. delta2-isopentenyl-diphosphate:tRNA isopentenyltransferase, EC 2.5.1.75
   dimethylallyl-PP + tRNA => PPi + tRNA containing 6-isopentenyladenosine  (cytosol)
   Genes: TRIT1
   Rhea 26482; KEGG R01122; MetaNetX MNXR106834

92. tRNA-uridine uracilmutase, EC 5.4.99.12
   tRNA-pseudouridine <=> tRNA-uridine  (cytosol)
   Genes: PUS1
   Rhea 54572; KEGG R03020; MetaNetX MNXR107892

93. MAR09525, EC 2.1.1.137
   arsenite + SAM <=> H+ + methylarsonate + SAH  (cytosol)
   Genes: AS3MT
   KEGG R05755; MetaNetX MNXR109811

94. ATP:beta-adrenergic-receptor phosphotransferase, EC 2.7.11.15
   [beta-adrenergic-receptor] + ATP + H+ => ADP + phospho-[beta adrenergic receptor]  (cytosol)
   Genes: GRK3 or GRK2
   Rhea 19429; KEGG R03274; MetaNetX MNXR108067

95. N-Acetylmuramoyl-Ala amidohydrolase, EC 3.5.1.28
   H2O + N-acetylmuramoyl-ala => alanine + N-acetylmuramate  (cytosol)
   Genes: PGLYRP1 or PGLYRP3 or PGLYRP2 or PGLYRP4
   Rhea 31083; KEGG R04112; MetaNetX MNXR108665

96. N4-(beta-N-Acetyl-D-glucosaminyl)-L-asparagine amidohydrolase, EC 3.5.1.26
   H2O + N4-(acetyl-beta-D-glucosaminyl)asparagine => aspartate + H+ + N-acetyl-beta-D-glucosaminylamine  (cytosol)
   Genes: AGA
   Rhea 11545, 11544; KEGG R03421; MetaNetX MNXR108158

97. N-linked-glycopeptide-(N-acetyl-beta-D-glucosaminyl)-L-asparagine amidohydrolase, EC 3.5.1.52
   4-N-(n-acetyl-D-glucosaminyl)-protein + H2O => N-acetyl-beta-D-glucosaminylamine + peptide-L-aspartate  (cytosol)
   Genes: NGLY1
   KEGG R08707; MetaNetX MNXR112221

98. Peptide-L-aspartate,2-oxoglutarate:oxygen oxidoreductase (3-hydroxylating), EC 1.14.11.16
   AKG + O2 + peptide-L-aspartate => CO2 + peptide-3-hydroxy-L-aspartate + succinate  (cytosol)
   Genes: HIF1AN or ASPH
   Rhea 11508; KEGG R04073; MetaNetX MNXR108636

99. Indole-3-acetamide amidohydrolase, EC 3.5.1.4
   (indol-3-yl)acetamide + H2O => H+ + indoleacetate + NH3  (cytosol)
   Genes: FAAH2
   Rhea 34371; KEGG R03096; MetaNetX MNXR95814

100. ATP:[3-methyl-2-oxobutanoate dehydrogenase (lipoamide)] phosphotransferase, EC 2.7.11.4
   3-methyl-2-oxobutanoate-dehydrogenase-phosphate + ADP <=> 3-methyl-2-oxobutanoate-dehydrogenase + ATP + H+  (cytosol)
   Genes: BCKDK
   Rhea 17301; KEGG R03516; MetaNetX MNXR108221

101. sn-Glycero-3-phospho-1-inositol inositolphosphohydrolase, EC 3.1.4.43
   H2O + sn-glycero-3-phospho-1-inositol => glycerol + H+ + inositol-1-phosphate  (cytosol)
   Genes: GDPD2 or ANXA3
   Rhea 14033; KEGG R03331; MetaNetX MNXR108099

102. 1-(sn-glycero-3-phospho)-1D-myo-inositol glycerophosphohydrolase, EC 3.1.4.44
   H2O + sn-glycero-3-phospho-1-inositol => H+ + inositol + sn-glycerol-3-phosphate  (cytosol)
   Genes: GDE1
   Rhea 16501; KEGG R01193; MetaNetX MNXR100414

103. NADH:(quinone-acceptor) oxidoreductase, EC 1.6.5.2, 1.10.99.2
   H+ + NADH + vitamin K <=> NAD+ + reduced vitamin K  (cytosol)
   Genes: NQO2 or NQO1
   KEGG R03643; MetaNetX MNXR108322

104. L-arginyl-tRNA(Arg):protein arginyltransferase, EC 2.3.2.8
   H+ + L-arginyl-protein + tRNA(arg) <=> [protein] + L-arginyl-tRNA(arg)  (cytosol)
   Genes: ATE1
   Rhea 10208; KEGG R03862; MetaNetX MNXR108483

105. L-Glutaminyl-peptide gamma-gluramyltransferase (cyclizing), EC 2.3.2.5
   L-glutaminyl-peptide => 5-oxoprolyl-peptide + NH3  (cytosol)
   Genes: QPCT
   Rhea 23652; KEGG R04058; MetaNetX MNXR108626

106. peptide-L-methionine:thioredoxin-disulfide S-oxidoreductase [L-methionine (S)-S-oxide-forming], EC 1.8.4.11
   H2O + oxidized thioredoxin + peptide-L-methionine <=> peptide-L-methionine-(S)-S-oxide + thioredoxin  (cytosol)
   Genes: MSRA
   Rhea 14217; KEGG R04120; MetaNetX MNXR108671

107. protein-L-lysine:oxygen 6-oxidoreductase (deaminating), EC 1.4.3.13
   H2O + O2 + peptidyl-L-lysyl-peptide => H2O2 + NH4+ + peptidyl-allysyl-peptide  (cytosol)
   Genes: LOX or LOXL2
   Rhea 24544; KEGG R04239; MetaNetX MNXR108753

108. RNA-3'-phosphate:RNA ligase (cyclizing, AMP-forming), EC 6.5.1.4
   ATP + RNA-3-terminal-phosphate => AMP + PPi + RNA-terminal-2,3-cyclic-phosphate  (cytosol)
   Genes: RTCA
   Rhea 23976; KEGG R04274; MetaNetX MNXR108778

109. UDP-N-acetyl-D-glucosamine:lysosomal-enzyme N-acetylglucosaminephosphotransferase, EC 2.7.8.17
   lysosomal-enzyme-D-mannose + UDP-N-acetylglucosamine <=> lysosomal-enzyme-N-acetyl-D-glucosaminyl-phospho-D-mannose + UMP  (cytosol)
   Genes: GNPTAB
   Rhea 13581; KEGG R04291; MetaNetX MNXR108789

110. S-Adenosyl-L-methionine:2-(3-carboxy-3-aminopropyl)-L-histidine methyltransferase, EC 2.1.1.98
   H+ + peptide-2-[3-carboxy-3-(methylammonio)propyl]-L-histidine + SAH <=> peptide-2-(3-carboxy-3-aminopropyl)-L-histidine + SAM  (cytosol)
   Genes: DPH5
   Rhea 36419; KEGG R04481; MetaNetX MNXR108915

111. [methionine synthase]-methylcob(I)alamin,S-adenosylhomocysteine:NADP+ oxidoreductase, EC 1.16.1.8
   2 [methionine synthase]-cob(II)alamin + NADPH + 2 SAM <=> 2 [methionine synthase]-methylcob(I)alamin + H+ + NADP+ + 2 SAH  (cytosol)
   Genes: MTRR
   Rhea 23908; KEGG R05182; MetaNetX MNXR109379

112. Formyl-L-methionyl peptide amidohydrolase, EC 3.5.1.88
   formyl-L-methionyl-peptide + H2O => formate + H+ + methionyl-peptide  (cytosol)
   Genes: PDF
   Rhea 24420; KEGG R05635; MetaNetX MNXR109727

113. diphospho-myo-inositol-polyphosphate diphosphohydrolase, EC 3.6.1.52
   diphospho-myo-inositol-polyphosphate + H2O => H+ + myo-inositol-polyphosphate + Pi  (cytosol)
   Genes: NUDT10 or NUDT4 or NUDT11 or NUDT3
   KEGG R05777; MetaNetX MNXR109829

114. MAR09553, EC 1.14.11.4
   AKG + O2 + procollagen-L-lysine => CO2 + procollagen-5-hydroxy-L-lysine + succinate  (cytosol)
   Genes: PLOD1 or PLOD3 or PLOD2
   MetaNetX MNXR102412

115. GTP:5-hydroxy-L-lysine O-phosphotransferase, EC 2.7.1.81
   GTP + L-hydroxylysine <=> GDP + 5-Phosphonooxy-L-lysine  (cytosol)
   Genes: HYKK
   Rhea 19049; KEGG R03378; MetaNetX MNXR100675

116. (5R)-5-phosphooxy-L-lysine phosphate-lyase (deaminating, EC 4.2.3.134
   H2O + 5-Phosphonooxy-L-lysine => 2-aminoadipate 6-semialdehyde + H+ + NH3 + Pi  (cytosol)
   Genes: PHYKPL
   Rhea 34091; KEGG R10270; MetaNetX MNXR95619

117. acyloxyacyl hydrolase, EC 3.1.1.77
   3-(acyloxy)acyl group of bacterial toxin + 2 H2O => 3-hydroxyacyl group of bacterial toxin + 2 H+ + 2 fatty acid pool  (cytosol)
   Genes: AOAH
   KEGG R05792; MetaNetX MNXR109840

118. beta-D-Glucosyl-2-coumarinate glucohydrolase, EC 3.2.1.21
   cis-beta-D-glucosyl-2-hydroxycinnamate + H2O => cis-2-hydroxycinnamate + glucose + H+  (cytosol)
   Genes: GBA3
   Rhea 31223; KEGG R04998; MetaNetX MNXR96231

119. MAR09556, EC 3.2.1.23
   H2O + lactose-6-phosphate => lactose + Pi  (extracellular)
   Genes: LCT and GLB1L and GLB1 and TMPPE
   Evidence: PMID 3109378
   KEGG R01679; MetaNetX MNXR105332

120. N-acetyl-L-glutamate-5-semialdehyde:NADP+ 5-oxidoreductase (phosphrylating), EC 1.2.1.41
   H+ + N-acetyl-L-glutamate-5-phosphate + NADPH => N-acetyl-L-glutamate 5-semialdehyde + NADP+ + Pi  (mitochondria)
   Genes: ALDH18A1
   Rhea 21588; KEGG R03443; MetaNetX MNXR95530

121. 2-phosphoglycolate phosphohydrolase, EC 3.1.3.18
   2-phosphoglycolate + H2O => glycolate + Pi  (cytosol)
   Genes: PGP
   Rhea 14370, 14369; KEGG R01334; MetaNetX MNXR102543

122. CTP:choline-phosphate cytidylyltransferase, EC 2.7.7.15
   CTP + H+ + N-trimethyl-2-aminoethylphosphonate => CMP-N-trimethyl-2-aminoethylphosphonate + PPi  (cytosol)
   Genes: PCYT1B or PCYT1A
   KEGG R02590; MetaNetX MNXR96880

123. CTP:ethanolamine-phosphate cytidylyltransferase, EC 2.7.7.14
   2-aminoethylphosphonate + CTP + H+ => CMP-2-aminoethylphosphonate + PPi  (cytosol)
   Genes: PCYT2
   Rhea 63448; KEGG R04247; MetaNetX MNXR97953

124. retinyl-palmitate palmitohydrolase
   H2O + retinyl palmitate => H+ + palmitate + retinol  (extracellular)
   Genes: CLPS
   Evidence: PMID 10769148, 8017323
   Rhea 13933; KEGG R02368; MetaNetX MNXR125123

125. MAR09562, EC 1.4.3.6, 1.4.3.21, 1.4.3.22
   N-methylputrescine + O2 => 1-methylpyrrolinium + H+ + H2O2 + NH3  (cytosol)
   Genes: AOC1 or AOC3 or AOC2
   KEGG R04027; MetaNetX MNXR101975

126. Aldehyde:NAD+ oxidoreductase, EC 1.2.1.3
   H2O + NAD+ + perillyl aldehyde => 2 H+ + NADH + perillic acid  (cytosol)
   Genes: ALDH3A2 or ALDH2 or ALDH1B1 or ALDH9A1 or ALDH7A1
   Rhea 31299; KEGG R06366; MetaNetX MNXR103375

127. Aldehyde:NAD+ oxidoreductase, EC 1.2.1.4, 1.2.1.5
   H2O + NAD+ + perillyl aldehyde => 2 H+ + NADH + perillic acid  (mitochondria)
   Genes: ALDH2 or ALDH1B1 or ALDH7A1
   Rhea 31299; KEGG R06366; MetaNetX MNXR103375

128. trans-2-Methyl-5-isopropylhexa-2,5-dienoyl-CoA hydro-lyase, EC 4.2.1.18
   H2O + trans-2-methyl-5-isopropylhexa-2,5-dienoyl-CoA => 3-hydroxy-2,6-dimethyl-5-methylene-heptanoyl-CoA  (mitochondria)
   Genes: AUH
   KEGG R06412; MetaNetX MNXR104660

129. trans-2-Methyl-5-isopropylhexa-2,5-dienoyl-CoA hydro-lyase, EC 5.3.3.-, 5.3.3.8
   H2O + trans-2-methyl-5-isopropylhexa-2,5-dienoyl-CoA => 3-hydroxy-2,6-dimethyl-5-methylene-heptanoyl-CoA  (peroxisome)
   Genes: ECH1 or EHHADH
   KEGG R06412; MetaNetX MNXR104660

130. 3-hydroxy-2,6-dimethyl-5-methylene-heptanoyl-CoA hydro-lyase, EC 4.2.1.18
   cis-2-methyl-5-isopropylhexa-2,5-dienoyl-CoA + H2O => 3-hydroxy-2,6-dimethyl-5-methylene-heptanoyl-CoA  (mitochondria)
   Genes: AUH
   KEGG R06411; MetaNetX MNXR96408

131. 3-hydroxy-2,6-dimethyl-5-methylene-heptanoyl-CoA hydro-lyase
   cis-2-methyl-5-isopropylhexa-2,5-dienoyl-CoA + H2O => 3-hydroxy-2,6-dimethyl-5-methylene-heptanoyl-CoA  (peroxisome)
   Genes: ECH1 or EHHADH
   KEGG R06411; MetaNetX MNXR95038

132. P1,P4-bis(5'-adenosyl)-tetraphosphate adenylohydrolase, EC 3.6.1.17
   H2O + P1,P4-bis(5-adenosyl)-tetraphosphate => AMP + ATP + 2 H+  (cytosol)
   Genes: NUDT2
   Rhea 32039; KEGG R00184; MetaNetX MNXR95857

133. (5-glutamyl)-peptide:amino-acid 5-glutamyltransferase, EC 2.3.2.2
   gamma-glutamyl-beta-cyanoalanine + H2O => glutamate + H+ + L-3-cyanoalanine  (extracellular)
   Genes: GGT5 or GGT1 or GGTLC2 or GGT7 or GGT6 or GGTLC3
   Evidence: PMID 1968061
   KEGG R03970; MetaNetX MNXR105361

134. gamma-glutamyl-beta-aminopropiononitrile amidohydrolase, EC 2.3.2.2
   glutamate + 2 H+ + L-3-cyanoalanine => CO2 + gamma-glutamyl-3-aminopropiononitrile + H2O  (extracellular)
   Genes: GGT5 or GGT1 or GGTLC2 or GGT7 or GGT6 or GGTLC3
   Evidence: PMID 1968061
   KEGG R03971; MetaNetX MNXR105362, MNXR108560

135. MAR09573, EC 2.4.1.17
   4-hydroxy-all-trans-retinyl-acetate + UDP-glucuronate => H+ + rac-4-hydroxy-4-O-(beta-D-glucuronide)-all-trans-retinyl-acetate + UDP  (cytosol)
   Genes: UGT2B10 or UGT2A3 or UGT2B28 or UGT3A1 or UGT2B4 or UGT1A6 or UGT3A2 or UGT2B7 or UGT2A1 or UGT2B15 or UGT2B17 or UGT2B11 or UGT1A5 or UGT1A9 or UGT1A1 or UGT1A8 or UGT1A10 or UGT1A3 or UGT1A7 or UGT1A4
   Evidence: PMID 10702251

136. MAR09574, EC 2.4.1.17
   4-hydroxy-all-trans-retinyl-acetate + UDP-glucuronate => H+ + rac-4-hydroxy-4-O-(beta-D-glucuronide)-all-trans-retinyl-acetate + UDP  (endoplasmic reticulum)
   Genes: UGT2B10 or UGT2A3 or UGT2B28 or UGT3A1 or UGT2B4 or UGT1A6 or UGT3A2 or UGT2B7 or UGT2A1 or UGT2B15 or UGT2B17 or UGT2B11 or UGT1A5 or UGT1A9 or UGT1A1 or UGT1A8 or UGT1A10 or UGT1A3 or UGT1A7 or UGT1A4
   Evidence: PMID 10702251
   MetaNetX MNXR103626

137. 5-methyltetrahydropteroyltri-L-glutamate:L-selenohomocysteine Se-methyltransferase, EC 2.1.1.13
   5-methyltetrahydropteroyltri-L-glutamate + selenohomocysteine => selenomethionine + tetrahydropteroyltri-L-glutamate  (cytosol)
   Genes: MTR
   Rhea 45016; KEGG R09365; MetaNetX MNXR112794

138. Formation of Alanylalanine, EC 6.3.2.4
   ATP + 2 D-alanine => ADP + H+ + Pi + D-alanyl-D-alanine  (cytosol)
   Rhea 11225, 11224; KEGG R01150; MetaNetX MNXR95678

139. glutathione:insulin oxidoreductase, EC 5.3.4.1
   2 GSH + insulin-(SS) => GSSG + Insulin-(SH)2  (cytosol)
   Genes: PDIA5 or PDIA6 or PDIA4 or TMX3 or PDIA3 or P4HB
   KEGG R02824

140. MAR20009, EC 1.1.1.328, 1.11.1.1, 1.6.5.2
   H+ + NADH + 1,4-benzoquinone => NAD+ + hydroquinone  (nucleus)
   Genes: ADH4
   Rhea 60660; MetaNetX MNXR133773

141. MAR20010, EC 1.1.1.328, 1.11.1.1, 1.6.5.2
   H+ + NADH + 1,4-benzoquinone => NAD+ + hydroquinone  (cytosol)
   Genes: ADH4
   Rhea 60660; MetaNetX MNXR133773

142. MAR20013, EC 1.1.99.24
   AKG + (S)-3-hydroxybutanoate => acetoacetate + (R)-2-hydroxyglutarate  (mitochondria)
   Genes: ADHFE1
   Rhea 23048; KEGG R03225; MetaNetX MNXR108031

143. MAR20044, EC 1.1.1.284
   hydroxymethylglutathione + NADP+ => formylglutathione + H+ + NADPH  (cytosol)
   Genes: ADH5
   Rhea 19981; KEGG R07140; MetaNetX MNXR110840

144. MAR20099, EC 3.1.1.106
   H2O + 2-O-acetyl-ADP-D-ribose => H+ + acetate + ADP-ribose  (nucleus)
   Genes: MACROD2 or MACROD1 or OARD1
   Rhea 57060; KEGG R12391; MetaNetX MNXR123366

145. MAR20100
   H2O + alpha-NAD(+) => H+ + ADP-ribose + nicotinamide  (nucleus)
   Genes: MACROD2 or MACROD1 or OARD1
   Rhea 68792

146. MAR20101, EC 3.1.1.106
   H2O + 3-O-acetyl-ADP-D-ribose => H+ + acetate + ADP-ribose  (nucleus)
   Genes: MACROD1
   Rhea 59244; KEGG R12390; MetaNetX MNXR163813

147. MAR20102
   2-Trans,6-Trans,10-Trans-Geranylgeranyl Diphosphate + menadiol => PPi + menaquinol-4  (cytosol)
   Genes: UBIAD1
   Rhea 74083

148. MAR20103
   2-Trans,6-Trans,10-Trans-Geranylgeranyl Diphosphate + menadiol => PPi + menaquinol-4  (endoplasmic reticulum)
   Genes: UBIAD1
   Rhea 74083

149. MAR20104
   2-Trans,6-Trans,10-Trans-Geranylgeranyl Diphosphate + menadiol => menaquinol-4 + PPi  (Golgi apparatus)
   Genes: UBIAD1
   Rhea 74083

150. MAR20105
   2-Trans,6-Trans,10-Trans-Geranylgeranyl Diphosphate + menadiol => PPi + menaquinol-4  (nucleus)
   Genes: UBIAD1
   Rhea 74083

151. ATP:phosphorylase-b phosphotransferase, EC 2.7.11.19
   2 [phosphorylase B] + 4 ATP => [phosphorylase A] + 4 ADP  (cytosol)
   Genes: (PHKA1 and PHKB and PHKG1) or PHKA2 or CALM2 or PHKG2 or CALM3 or CALM1
   KEGG R00076; MetaNetX MNXR106377

152. [Phosphorylase a] phosphohydrolase, EC 3.1.3.17
   [phosphorylase A] + 4 H2O => 2 [phosphorylase B] + 4 H+ + 4 Pi  (cytosol)
   KEGG R00077; MetaNetX MNXR106378

153. ATP:myosin-light-chain O-phosphotransferase, EC 2.7.11.18
   MAM00190c + ATP => [myosin light chain]-phosphate + ADP  (cytosol)
   Genes: MYLK or MYLK2 or MYLK3 or MYLK4
   Rhea 22004; KEGG R03150; MetaNetX MNXR107985

154. [Myosin-light-chain]-phosphate phosphohydrolase, EC 3.1.3.53
   [myosin light chain]-phosphate + H2O => MAM00190c + H+ + Pi  (cytosol)
   Rhea 12849; KEGG R03151; MetaNetX MNXR107986

155. [Pyruvate dehydrogenase (lipoamide)]-phosphate phosphohydrolase, EC 3.1.3.43
   [pyruvate dehydrogenase (acetyl transferring)]-phosphate + H2O => [pyruvate dehydrogenase (acetyl transferring)] + Pi  (cytosol)
   Genes: PDP1 or PDP2
   Rhea 12669; KEGG R03450; MetaNetX MNXR108180

156. ATP:[pyruvate dehydrogenase (lipoamide)] phosphotransferase, EC 2.7.11.2
   [pyruvate dehydrogenase (acetyl transferring)] + ATP => [pyruvate dehydrogenase (acetyl transferring)]-phosphate + ADP + H+  (cytosol)
   Genes: PDK4 or PDK2 or PDK3 or PDK1
   Rhea 23052; KEGG R03449; MetaNetX MNXR108179

157. Vitamin K:oxidized-dithiothreitol oxidoreductase, EC 1.1.4.1
   H2O + oxidized dithiothreitol + vitamin K => dithiothreitol + vitamin K epoxide  (cytosol)
   Genes: VKORC1
   KEGG R03645; MetaNetX MNXR108323

158. MAR09540, EC 4.4.1.16
   dithiothreitol + selenocysteine => alanine + H+ + oxidized dithiothreitol + selenide  (cytosol)
   Genes: SCLY
   MetaNetX MNXR104311